Thiamine (vitamin B1) metabolism in Saccharomyces cerevisiae
Subsystem of Lahtvee2016 - Automatically generated model for S. cerevisiae - ref2 (BioModels MODEL1511100019), a genome-scale metabolic model of Saccharomyces cerevisiae. It holds 3 reactions.

reaction | equation | compartment | EC | gene rule | PMID
r0519: (DL)-glycerol-3-phosphatase 2 | thiamin monophosphate + H2O -> thiamin + phosphate | cytosol | 3.1.3.- | - | -
r0520: Thiamine pyrophosphokinase | ATP + thiamin -> AMP + thiamin diphosphate | cytosol | 2.7.6.2 | - | -
U76__OLD: Thiamin phosphate kinase | ATP + thiamin monophosphate <-> ADP + thiamin diphosphate | cytosol | 2.7.4.16 | - | -